Riboflavin metabolism - Lactobacillus amylovorus GRL1118
KEGG pathway lay00740
Organism: Lactobacillus amylovorus GRL1118 (Prokaryotes > Bacteria > Bacilli > Lactobacillus)
The steps and any description are KEGG's general ones. This genome's genes are matched to them by orthology.
Class: Metabolism > Metabolism of cofactors and vitamins

Reactions:
* 5-Amino-6-(1-D-ribitylamino)uracil + L-3,4-Dihydroxybutan-2-one 4-phosphate => 6,7-Dimethyl-8-(D-ribityl)lumazine. 5-Amino-6-(1-D-ribitylamino)uracil + L-3,4-Dihydroxybutan-2-one 4-phosphate <=> 6,7-Dimethyl-8-(D-ribityl)lumazine + 2 H2O + Orthophosphate (R04457, EC 2.5.1.78). Catalysed by 6,7-dimethyl-8-ribityllumazine synthase: ribH (LAB52_05375).
* Riboflavin => FMN. ATP + Riboflavin <=> ADP + FMN (R00549, EC 2.7.1.26). Catalysed by riboflavin kinase / FMN adenylyltransferase: LAB52_06420.
* FMN => FAD. ATP + FMN <=> Diphosphate + FAD (R00161, EC 2.7.7.2). Catalysed by riboflavin kinase / FMN adenylyltransferase: LAB52_06420.
* FMN => Reduced FMN. Reduced FMN + NAD+ <=> FMN + NADH + H+ (R05705, EC 1.5.1.36). Catalysed by flavin reductase (NADH) subunit 1: LAB52_09040; flavin reductase (NADH) subunit 2: LAB52_09035.
* FMN => Reduced FMN. Reduced FMN + NADP+ <=> FMN + NADPH + H+ (R05706, EC 1.5.1.38). Catalysed by FMN reductase (NADPH): LAB52_02330.
* Riboflavin => Reduced riboflavin. Reduced riboflavin + NAD+ <=> Riboflavin + NADH + H+ (R09750, EC 1.5.1.36). Catalysed by flavin reductase (NADH) subunit 1: LAB52_09040; flavin reductase (NADH) subunit 2: LAB52_09035.
* FAD => FADH2. FADH2 + NAD+ <=> FAD + NADH + H+ (R09748, EC 1.5.1.36). Catalysed by flavin reductase (NADH) subunit 1: LAB52_09040; flavin reductase (NADH) subunit 2: LAB52_09035.
* Dimethylallyl diphosphate => Dimethylallyl phosphate. Dimethylallyl diphosphate + H2O <=> Dimethylallyl phosphate + Orthophosphate (R12896, EC 3.6.1.-). Catalysed by ADP-ribose diphosphatase: LAB52_04080.
